Cardiolipin Biosynthesis CL(20:2(11Z,14Z)/20:5(5Z,8Z,11Z,14Z,17Z)/18:1(9Z)/16:1(9Z)) (SMP0337477)

Organism: Mus musculus
Category: Metabolite Pathway / Metabolic

Summary
Cardiolipin (CL) is an important component of the inner mitochondrial membrane where it constitutes about 20% of the total lipid composition. It is essential for the optimal function of numerous enzymes that are involved in mitochondrial energy metabolism (Wikipedia). Cardiolipin biosynthesis occurs mainly in the mitochondria, but there also exists an alternative synthesis route for CDP-diacylglycerol that takes place in the endoplasmic reticulum. This second route may supplement this pathway. All membrane-localized enzymes are coloured dark green in the image. First, dihydroxyacetone phosphate (or glycerone phosphate) from glycolysis is used by the cytosolic enzyme glycerol-3-phosphate dehydrogenase [NAD(+)] to synthesize sn-glycerol 3-phosphate. Second, the mitochondrial outer membrane enzyme glycerol-3-phosphate acyltransferase esterifies an acyl-group to the sn-1 position of sn-glycerol 3-phosphate to form 1-acyl-sn-glycerol 3-phosphate (lysophosphatidic acid or LPA). Third, the enzyme 1-acyl-sn-glycerol-3-phosphate acyltransferase converts LPA into phosphatidic acid (PA or 1,2-diacyl-sn-glycerol 3-phosphate) by esterifying an acyl-group to the sn-2 position of the glycerol backbone. PA is then transferred to the inner mitochondrial membrane to continue cardiolipin synthesis. Fourth, magnesium-dependent phosphatidate cytidylyltransferase catalyzes the conversion of PA into CDP-diacylglycerol. Fifth, CDP-diacylglycerol--glycerol-3-phosphate 3-phosphatidyltransferase synthesizes phosphatidylglycerophosphate (PGP). Sixth, phosphatidylglycerophosphatase and protein-tyrosine phosphatase dephosphorylates PGP to form phosphatidylglycerol (PG). Last, cardiolipin synthase catalyzes the synthesis of cardiolipin by transferring a phosphatidyl group from a second CDP-diacylglycerol to PG. It requires a divalent metal cation cofactor.

References
PMID 3027100, PMID 3755721, PMID 3015943, PMID 1721057, PMID 16682971, PMID 16141072